One subsystem of EMBL GEMs Bacteroides propionicifaciens DSM 19291 JCM 14649, a genome-scale metabolic model of Bacteroides propionicifaciens DSM 19291 JCM 14649: 4 reactions and 4 genes.
The model file names no subsystems; reactions are grouped by the subsystem or pathway that their identifiers have in BiGG, VMH, KEGG or MetaCyc, so a group may be only a fragment of its pathway.

1. Adenylate kinase (Inorganic triphosphate), EC 2.7.4.3
   AMP + Inorganic triphosphate <=> ADP + Diphosphate  (cytosol)
   Genes: WP_018108647.1

2. CMP deaminase, EC 3.5.4.12
   CMP + H+ + H2O => Ammonium + UMP  (cytosol)
   Genes: WP_018109493.1

3. CTP synthase  NH3, EC 6.3.4.2
   ATP + Ammonium + UTP => ADP + CTP + 2 H+ + Phosphate  (cytosol)
   Genes: WP_018108197.1

4. 5-Methylcytosine aminohydrolase, EC 3.5.4.1
   H+ + H2O + 5-Methylcytosine <=> Ammonium + Thymine  (cytosol)
   Genes: WP_018109092.1

Genes: WP_018108647.1, WP_018109493.1, WP_018108197.1, WP_018109092.1

Subsystem: Nucleotide Metabolism